One subsystem of SRR9206022.asm1 (Gibbons-Lab/2021_microbiome_course_data), a genome-scale metabolic model of an organism or community that the file does not name: 9 reactions and 1 gene.
The model file names no subsystems; reactions are grouped by the subsystem or pathway that their identifiers have in BiGG, VMH, KEGG or MetaCyc, so a group may be only a fragment of its pathway.

1. Toluene monooxygenase  pWW0, EC 1.14.13.-
   H+ + NADH + O2 + P-methyltoluene => 4-methylbenzyl alcohol + H2O + NAD+  (cytosol)

2. Benzyl alcohol dehydrogenase, EC 1.1.1.21, 1.1.1.90
   4-methylbenzyl alcohol + NAD+ => P-methylbenzaldehyde + H+ + NADH  (cytosol)

3. Benzaldehyde dehydrogenase, EC 1.2.1.28, 1.2.1.3, 1.2.1.7
   P-methylbenzaldehyde + H2O + NAD+ => 2 H+ + NADH + P-toluate  (cytosol)

4. Benzoate 1 2 dioxygenase, EC 1.14.12.-, 1.14.12.10
   H+ + NADH + O2 + P-toluate => Cis-1,2-Dihydroxy-4-methylcyclohexa-3,5-diene-1-carboxylate + NAD+  (cytosol)

5. 1 2 dihydrodihydroxybenzoate dehydrogenase, EC 1.3.1.67
   Cis-1,2-Dihydroxy-4-methylcyclohexa-3,5-diene-1-carboxylate + NAD+ => 4-Methylcatechol + CO2 + NADH  (cytosol)

6. Catechol 2 3 dioxygenase, EC 1.13.11.2
   4-Methylcatechol + O2 => H+ + 2-Hydroxy-5-methyl-cis,cis-muconic semialdehyde  (cytosol)

7. 2 hydroxymuconic semi aldehyde  p xylene, EC 3.7.1.9
   H2O + 2-Hydroxy-5-methyl-cis,cis-muconic semialdehyde => 2-Hydroxy-cis-hex-2,4-dienoate + Formate + H+  (cytosol)

8. 2 oxopent 4 enoate hydratase p xylene, EC 4.2.1.132, 4.2.1.80
   2-Hydroxy-cis-hex-2,4-dienoate + H2O => 4-Hydroxy-2-oxohexanoic acid  (cytosol)

9. 4-hydroxy-2-oxopentanoate aldolase(p-xylene), EC 4.1.2.n4, 4.1.3.39, 4.1.3.43
   4-Hydroxy-2-oxohexanoic acid => Propanal + Pyruvate  (cytosol)
   Genes: k141_65_43

Subsystem: Aromatic Compounds Degradation, Toluene Pathway